Reactions with no subsystem in Escherichia coli EPEC C342 62
Subsystem of AGORA2 Escherichia coli EPEC C342 62, a genome-scale metabolic model of Escherichia coli EPEC C342 62, version 2.01. It holds 41 reactions and 18 genes.

- ADP [cytosol] + 4 H+ [periplasm] + phosphate [cytosol] => ATP [cytosol] + H2O [cytosol] + 3 H+ [cytosol]. ATP synthase (four protons for one ATP), periplasmatic, no gene assigned.
- 2 H+ [cytosol] + 0.5 O2 [cytosol] + Ubiquinol-8 [cytosol] => H2O [cytosol] + 2 H+ [periplasm] + Ubiquinone-8 [cytosol]. cytochrome oxidase bd (ubiquinol-8: 2 protons), periplasmatic, no gene assigned.
- Formate [cytosol] + 3 H+ [cytosol] + Ubiquinone-8 [cytosol] => CO2 [cytosol] + 2 H+ [periplasm] + Ubiquinol-8 [cytosol]. formate dehydrogenase (quinone-8: 2 protons), periplasmatic, no gene assigned.
- Reduced FMN + Isethionic acid + O2 => FMN + glycolaldehyde + H2O + H+ + Sulfite in the cytosol. FMNH2-dependent monooxygenase (EC 1.14.14.5), encoded by BE74_RS17820 or WP_000055996.1. MetaNetX MNXR82815.
- Reduced FMN + methanesulfonate + O2 => formaldehyde + FMN + H2O + H+ + Sulfite in the cytosol. FMNH2-dependent monooxygenase (methanesulfonate) (EC 1.14.14.34, 1.14.14.5, 1.14.14.), encoded by BE74_RS17820 or WP_000055996.1. MetaNetX MNXR82816.
- ethanesulfonate + Reduced FMN + O2 => Acetaldehyde + FMN + H2O + H+ + Sulfite in the cytosol. FMNH2-dependent monooxygenase (ethanesulfonate), encoded by WP_000055996.1 or BE74_RS17820. MetaNetX MNXR82817.
- butanesulfonate + Reduced FMN + O2 => Butanal + FMN + H2O + H+ + Sulfite in the cytosol. FMNH2-dependent monooxygenase (butanesulfonate) (EC 1.14.14.5), encoded by BE74_RS17820 or WP_000055996.1. MetaNetX MNXR82818.
- Reduced FMN + hexanesulfonate + O2 => FMN + H2O + H+ + hexanal + Sulfite in the cytosol. FMN-dependent monooxygenase (hexanesulfonate), encoded by BE74_RS17820 or WP_000055996.1. MetaNetX MNXR94327.
- Reduced FMN + O2 + sulfoacetate => FMN + glyoxylate + H2O + H+ + Sulfite in the cytosol. FMNH2-dependent monooxygenase (sulfoacetate), encoded by BE74_RS17820 or WP_000055996.1. MetaNetX MNXR82820.
- 2 Fe2+ + H+ + NAD+ <=> 2 Fe3+ + NADH in the cytosol. Fe2 NAD oxidoreductase, encoded by BE74_RS18435. MetaNetX MNXR7459.
- 0.0030965 10-Formyltetrahydrofolate + 0.0030965 2-Demethylmenaquinone 8 + 0.0030965 5-Methyltetrahydrofolate + 0.0030965 acyl carrier protein + 0.025011 Peptidoglycan polymer (n subunits) + 0.0030965 Adenosylcobalamin + 0.42793 L-alanine + 0.0030965 S-Adenosyl-L-methionine + 0.2467 L-arginine + 0.20083 L-asparagine + 0.20083 L-aspartate + 40.1102 ATP + 0.0030965 calcium(2+) + 0.0030965 Chloride + 0.010648 cardiolipin (tetraoctadecanoyl, n-C18:0) + 0.010648 cardiolipin (14-methyl-hexadecanoyl, anteiso-C17) + 0.010648 cardiolipin (15-methyl-hexadecanoyl, iso-C17) + 0.0030965 CoA + 0.0030965 Co2+ + 0.025011 core oligosaccharide lipid A + 0.084104 CTP + 0.0030965 Cu2+ + 0.076147 L-cysteine + 0.015828 dATP + 0.016213 dCTP + 0.016213 dGTP + DNA replication + 0.02504 dTDP-L-rhamnose + 0.015828 dTTP + 0.0030965 FAD + 0.0030965 Fe2+ + 0.0030965 Fe3+ + 0.21909 L-glutamine + 0.21909 L-glutamate + 0.50987 Glycine + 0.0030965 Reduced glutathione + 0.13541 GTP + 35.5403 H2O + 0.079264 L-histidine + 0.2418 L-isoleucine + 0.0030965 potassium + 0.02504 KDO(2)-lipid IV(A) with laurate + 0.37539 L-leucine + 0.28544 L-lysine + 0.1278 L-methionine + 0.0030965 magnesium + 0.0030965 Mn2+ + 0.0030965 Menaquinone 8 + 0.0030965 NAD+ + 0.0030965 NADP+ + 0.010648 phosphatidylethanolamine (dioctadecanoyl, n-C18:0) + 0.010648 Phosphatidylethanolamine (14-methyl-hexadecanoyl, anteiso-C17) + 0.010648 Phosphatidylethanolamine (15-methyl-hexadecanoyl, iso-C17) + 0.010648 Phosphatidylglycerol (dioctadecanoyl, n-C18:0) + 0.010648 Phosphatidylglycerol (14-methyl-hexadecanoyl, anteiso-C17) + 0.010648 Phosphatidylglycerol (15-methyl-hexadecanoyl, iso-C17) + 0.15452 L-phenylalanine + 0.0030965 Protoheme + 0.18435 L-proline + Protein biosynthesis + 0.0030965 Putrescine + 0.0030965 Pyridoxal 5-phosphate + 0.0030965 Ubiquinone-8 + 0.0030965 Riboflavin + RNA transcription + 0.17946 L-serine + 0.0030965 Siroheme + 0.0030965 sulfate + 0.0030965 Spermidine + 0.0030965 5,6,7,8-Tetrahydrofolate + 0.0030965 Thiamine diphosphate + 0.21107 L-threonine + 0.047202 L-tryptophan + 0.12068 L-tyrosine + 0.025011 Undecaprenyl diphosphate + 0.090832 UTP + 0.35223 L-valine + 0.0030965 Zinc => 0.025011 Peptidoglycan polymer (n-1 subunits) + 40 ADP + 0.0030965 apoprotein + Produced biomass + 0.0030965 Cobinamide + 0.0030965 5,6-Dimethylbenzimidazole + 40 H+ + 39.9969 phosphate + 0.4846 Diphosphate in the cytosol. bio1, no gene assigned.
- H+ + NADH + Riboflavin => NAD+ + Reduced riboflavin in the cytosol. flavin reductase (NAD) (EC 1.5.1.36, 1.5.1.41), encoded by BE74_RS20190. MetaNetX MNXR82867.
- Reduced ferredoxin + NADP+ => Oxidized ferredoxin + H+ + NADPH in the cytosol. frdo (EC 1.18.1.2), encoded by WP_000796320.1 or BE74_RS02015.
- Reduced ferredoxin => Oxidized ferredoxin + Hydrogen in the cytosol. hydrogen:ferredoxin oxidoreductase (EC 1.12.7.2), no gene assigned.
- Hydrogen [cytosol] + 2 H+ [cytosol] + Ubiquinone-8 [cytosol] => 2 H+ [periplasm] + Ubiquinol-8 [cytosol]. hydrogenase (ubiquinone-8: 2 protons), periplasmatic, no gene assigned.
- Hydrogen [cytosol] + 2 H+ [cytosol] + Menaquinone 8 [cytosol] => 2 H+ [periplasm] + Menaquinol 8 [cytosol]. Hydrogenase (menaquinone8: 2 protons), periplasmatic, no gene assigned.
- 4 H+ [cytosol] + Menaquinol 8 [cytosol] + 0.5 O2 [cytosol] => H2O [cytosol] + 4 H+ [periplasm] + Menaquinone 8 [cytosol]. Cytochrome oxidase, proton pump (Menaquinol), periplasmatic, no gene assigned.
- H+ + Menaquinone 8 + NADH => Menaquinol 8 + NAD+ in the cytosol. NADH dehydrogenase (menaquinone-8 & 0 protons) (EC 1.6.5.3), encoded by BE74_RS16570 or WP_001299281.1. MetaNetX MNXR83428.
- 2 H+ [cytosol] + Menaquinol 8 [cytosol] + 0.5 O2 [cytosol] => H2O [cytosol] + 2 H+ [periplasm] + Menaquinone 8 [cytosol]. cytochrome oxidase bd (menaquinol-8: 2 protons), periplasmatic, no gene assigned.
- Dimethyl sulfoxide + Menaquinol 8 => Dimethyl sulfide + H2O + Menaquinone 8 in the cytosol. Dimethyl sulfoxide reductase (Menaquinol 8) (EC 1.8.5.3), encoded by BE74_RS18035 and BE74_RS18030 and BE74_RS18025. MetaNetX MNXR26703.
- Dimethyl sulfoxide [periplasm] + Menaquinol 8 [cytosol] => Dimethyl sulfide [periplasm] + H2O [periplasm] + Menaquinone 8 [cytosol]. Dimethyl sulfoxide reductase (Menaquinol), periplasmatic, no gene assigned.
- 2 H+ [periplasm] + 3 Menaquinol 8 [cytosol] + Nitrite [periplasm] => 2 H2O [periplasm] + 3 Menaquinone 8 [cytosol] + Ammonium [periplasm]. Ammonia-forming cytochrome c nitrite reductase, periplasmic (Menaquinol), periplasmatic, no gene assigned.
- 2 H+ [cytosol] + Menaquinol 8 [cytosol] + Nitrate [cytosol] => H2O [cytosol] + 2 H+ [periplasm] + Menaquinone 8 [cytosol] + Nitrite [cytosol]. Nitrate reductase (Menaquinol-8), periplasmatic, no gene assigned.
- 5 H+ + 3 NADH + Nitrite => 2 H2O + 3 NAD+ + Ammonium in the cytosol. nitrite Reductase (NADH) (EC 1.7.1.15), encoded by 766166.3.4243_50.peg. MetaNetX MNXR83471.
- 5 H+ + 3 NADPH + Nitrite => 2 H2O + 3 NADP+ + Ammonium in the cytosol. Nitrite reductase (NADP) (EC 1.7.1.4), encoded by 766166.3.4243_50.peg. MetaNetX MNXR83472.
- 6 Ferricytochrome c + 2 H2O + Ammonium <=> 6 Ferrocytochrome C + 8 H+ + Nitrite in the cytosol. Cytochrome c nitrite reductase (EC 1.7.2.2), encoded by BE74_RS01205. MetaNetX MNXR93873.
- Menaquinol 8 [cytosol] + Nitrate [periplasm] => H2O [periplasm] + Menaquinone 8 [cytosol] + Nitrite [periplasm]. Respiratory nitrate reductase, periplasmic (Menaquinol), periplasmatic, no gene assigned.
- 2 H+ [periplasm] + Nitrite [periplasm] + 3 Ubiquinol-8 [cytosol] => 2 H2O [periplasm] + Ammonium [periplasm] + 3 Ubiquinone-8 [cytosol]. Ammonia-forming cytochrome c nitrite reductase, periplasmic (Ubiquinol), periplasmatic, no gene assigned.
- H+ + Menaquinol 8 + Trimethylamine N-oxide => H2O + Menaquinone 8 + trimethylamine in the cytosol. Trimethylamine N-oxide reductase (menaquinol 8) (EC 1.6.6.9), encoded by BE74_RS18030 and BE74_RS18025 and BE74_RS18035. MetaNetX MNXR26708.
- H+ [periplasm] + Menaquinol 8 [cytosol] + Trimethylamine N-oxide [periplasm] => H2O [periplasm] + Menaquinone 8 [cytosol] + trimethylamine [periplasm]. Trimethylamine N-oxide reductase menaquinol 8 (extracellular) irreversible, periplasmatic, no gene assigned.
- 2-Demethylmenaquinol 8 [cytosol] + H+ [periplasm] + Trimethylamine N-oxide [periplasm] <=> 2-Demethylmenaquinone 8 [cytosol] + H2O [periplasm] + trimethylamine [periplasm]. Trimethylamine N-oxide reductase demethylmenaquinol 8 (extracellular), periplasmatic, no gene assigned.
- 2-Demethylmenaquinone 8 + Hydrogen => 2-Demethylmenaquinol 8 in the cytosol. Hydrogenase (Demethylmenaquinone-8: 2 protons) (EC 1.12.99.6), encoded by (BE74_RS17640 or BE74_RS06495) and (BE74_RS17645 or BE74_RS06480). MetaNetX MNXR69268.
- 2-Demethylmenaquinol 8 + Dimethyl sulfoxide => 2-Demethylmenaquinone 8 + Dimethyl sulfide + H2O in the cytosol. Dimethyl sulfoxide reductase (Demethylmenaquinol 8) (EC 1.8.5.3), encoded by BE74_RS18035 and BE74_RS18030 and BE74_RS18025. MetaNetX MNXR26772.
- 2-Demethylmenaquinone 8 + H+ + NADH => 2-Demethylmenaquinol 8 + NAD+ in the cytosol. NADH dehydrogenase (demethylmenaquinone-8 & 0 protons) (EC 1.6.5.3), encoded by WP_001299281.1 or BE74_RS16570. MetaNetX MNXR26765.
- 2-Demethylmenaquinol 8 [cytosol] + Dimethyl sulfoxide [periplasm] => 2-Demethylmenaquinone 8 [cytosol] + Dimethyl sulfide [periplasm] + H2O [periplasm]. Dimethyl sulfoxide reductase (2-demethylmenaquinone), periplasmatic, no gene assigned.
- 2-Demethylmenaquinol 8 + H+ + Trimethylamine N-oxide => 2-Demethylmenaquinone 8 + H2O + trimethylamine in the cytosol. Trimethylamine N-oxide reductase (demethylmenaquinol 8) (EC 1.6.6.9), encoded by BE74_RS18035 and BE74_RS18030 and BE74_RS18025. MetaNetX MNXR26771.
- H+ + NADH + Ubiquinone-8 => NAD+ + Ubiquinol-8 in the cytosol. NADH dehydrogenase (ubiquinone-8 ) (EC 1.6.5.3), encoded by WP_001299281.1 or BE74_RS16570. MetaNetX MNXR83430.
- 4.5 H+ [cytosol] + NADH [cytosol] + Ubiquinone-8 [cytosol] => 3.5 H+ [periplasm] + NAD+ [cytosol] + Ubiquinol-8 [cytosol]. NADH dehydrogenase (ubiquinone-8 & 3.5 protons), periplasmatic, no gene assigned.
- 2 H+ [cytosol] + Nitrate [cytosol] + Ubiquinol-8 [cytosol] => H2O [cytosol] + 2 H+ [periplasm] + Nitrite [cytosol] + Ubiquinone-8 [cytosol]. Nitrate reductase (Ubiquinol-8), periplasmatic, no gene assigned.
- Nitrate [periplasm] + Ubiquinol-8 [cytosol] => H2O [periplasm] + Nitrite [periplasm] + Ubiquinone-8 [cytosol]. Respiratory nitrate reductase, periplasmic (Ubiquinol), periplasmatic, no gene assigned.
- Glycerol 3-phosphate + Chinone <=> Dihydroxyacetone phosphate + Hydroquinone in the cytosol. sn-glycerol 3-phosphate:quinone oxidoreductase, encoded by WP_000448139.1.

Genes: BE74_RS18035, BE74_RS18030, BE74_RS18025, BE74_RS17820, WP_000055996.1, BE74_RS18435, BE74_RS20190, WP_000796320.1, BE74_RS02015, BE74_RS17640, BE74_RS06495, BE74_RS17645, BE74_RS06480, BE74_RS16570, WP_001299281.1, 766166.3.4243_50.peg, BE74_RS01205, WP_000448139.1